# Metabolic pathways - Alteromonas mediterranea MED64 (part 5 of 7)
KEGG pathway amag01100
Organism: Alteromonas mediterranea MED64 (Prokaryotes > Bacteria > other Gammaproteobacteria > Alteromonas)
The steps and any description are KEGG's general ones. This genome's genes are matched to them by orthology.

## Further reactions
  (25R)-3alpha,7alpha-Dihydroxy-5beta-cholestanoyl-CoA <=> (25S)-3alpha,7alpha-Dihydroxy-5beta-cholestanoyl-CoA (R08739, EC 5.1.99.4). Catalysed by alpha-methylacyl-CoA racemase: I533_19155.
  3-Hydroxypropionyl-CoA <=> Propenoyl-CoA. 3-Hydroxypropionyl-CoA <=> Propenoyl-CoA + H2O (R03045, EC 4.2.1.17). Catalysed by 3-hydroxyacyl-CoA dehydrogenase / enoyl-CoA hydratase / 3-hydroxybutyryl-CoA epimerase: fadJ; 3-hydroxyacyl-CoA dehydrogenase / enoyl-CoA hydratase / 3-hydroxybutyryl-CoA epimerase / enoyl-CoA isomerase: fadB.
  Propenoyl-CoA <=> Propanoyl-CoA. Propanoyl-CoA + NADP+ <=> Propenoyl-CoA + NADPH + H+ (R00919, EC 1.3.1.-). Catalysed by acrylyl-CoA reductase (NADPH): I533_11820.
  7,9,12-Octaketide intermediate 3 <=> Octaketide bicyclic intermediate. 7,9,12-Octaketide intermediate 3 <=> Octaketide bicyclic intermediate + H2O (R09305, EC 4.-.-.-). Catalysed by cyclase: I533_16195.
  2-Hydroxy-2,4-pentadienoate <=> 4-Hydroxy-2-oxopentanoate. 2-Hydroxy-2,4-pentadienoate + H2O <=> 4-Hydroxy-2-oxopentanoate (R02601, EC 4.2.1.80). Catalysed by 2-keto-4-pentenoate hydratase: I533_15630.
  4-Hydroxy-2-oxopentanoate <=> Pyruvate + Acetaldehyde. Acetaldehyde + Pyruvate <=> 4-Hydroxy-2-oxopentanoate (R00750, EC 4.1.3.39). Catalysed by 4-hydroxy 2-oxovalerate aldolase: I533_16590, I533_16700.
  3-Oxo-OPC8-CoA <=> OPC6-CoA. OPC6-CoA + Acetyl-CoA <=> CoA + 3-Oxo-OPC8-CoA (R07891, EC 2.3.1.16). Catalysed by acetyl-CoA acyltransferase: I533_08410, fadA, fadI.
  3-Oxo-OPC6-CoA <=> OPC4-CoA. OPC4-CoA + Acetyl-CoA <=> CoA + 3-Oxo-OPC6-CoA (R07895, EC 2.3.1.16). Catalysed by acetyl-CoA acyltransferase: I533_08410, fadA, fadI.
  3-Oxo-OPC4-CoA <=> (+)-7-Isojasmonic acid CoA. (+)-7-Isojasmonic acid CoA + Acetyl-CoA <=> CoA + 3-Oxo-OPC4-CoA (R07899, EC 2.3.1.16). Catalysed by acetyl-CoA acyltransferase: I533_08410, fadA, fadI.
  2-Oxoglutarate <=> L-Glutamate. L-Glutamate + NADP+ + H2O <=> 2-Oxoglutarate + Ammonia + NADPH + H+ (R00248, EC 1.4.1.13). Catalysed by glutamate synthase (NADPH) large chain: gltB (I533_14790); glutamate synthase (NADPH) small chain: gltD (I533_14795).
  5'-Methylthioadenosine <=> 5-Methylthio-D-ribose. 5'-Methylthioadenosine + H2O <=> Adenine + 5-Methylthio-D-ribose (R01401, EC 3.2.2.9). Catalysed by adenosylhomocysteine nucleosidase: I533_11600, I533_14810, I533_19235.
  5'-Methylthioadenosine <=> S-Methyl-5-thio-D-ribose 1-phosphate. 5'-Methylthioadenosine + Orthophosphate <=> Adenine + S-Methyl-5-thio-D-ribose 1-phosphate (R01402, EC 2.4.2.28). Catalysed by purine-nucleoside/S-methyl-5'-thioadenosine phosphorylase / adenosine deaminase: I533_12460.
  trans-Anhydromevalonate 5-phosphate <=> Isopentenyl phosphate. trans-Anhydromevalonate 5-phosphate <=> Isopentenyl phosphate + CO2 (R12895, EC 4.1.1.126). Catalysed by flavin prenyltransferase: I533_00960.
  5-Oxopentanoate <=> Glutarate. 5-Oxopentanoate + NAD+ + H2O <=> Glutarate + NADH + H+ (R02401, EC 1.2.1.20). Catalysed by succinate-semialdehyde dehydrogenase / glutarate-semialdehyde dehydrogenase: I533_18630.
  L-Lysine <=> D-Lysine (R00460, EC 5.1.1.10). Catalysed by amino-acid racemase: I533_18780.
  Hydrogenobyrinate a,c diamide <=> Cob(II)yrinate a,c diamide. Hydrogenobyrinate a,c diamide + Cobalt ion + ATP + H2O <=> Cob(II)yrinate a,c diamide + Orthophosphate + ADP + H+ (R05227, EC 6.6.1.2). Catalysed by cobaltochelatase CobS: I533_05685; cobaltochelatase CobT: I533_05705.
  Uridine <=> alpha-D-Ribose 1-phosphate. Uridine + Orthophosphate <=> Uracil + alpha-D-Ribose 1-phosphate (R01876, EC 2.4.2.2). Catalysed by purine/pyrimidine-nucleoside phosphorylase: I533_05110.
  Demethylmenaquinol <=> Menaquinol. Demethylmenaquinol + S-Adenosyl-L-methionine <=> Menaquinol + S-Adenosyl-L-homocysteine (R09736, EC 2.1.1.163). Catalysed by demethylmenaquinone methyltransferase / 2-methoxy-6-polyprenyl-1,4-benzoquinol methylase: I533_17010.
  Cob(II)yrinate a,c diamide <=> Adenosyl cobyrinate a,c diamide. 2 ATP + 2 Cob(II)yrinate a,c diamide + [Reduced NADPH---hemoprotein reductase] <=> 2 Triphosphate + 2 Adenosyl cobyrinate a,c diamide + [Oxidized NADPH---hemoprotein reductase] (R12184, EC 2.5.1.17). Catalysed by cob(I)alamin adenosyltransferase: I533_07925.
  Adenosyl cobyrinate hexaamide <=> Adenosyl cobinamide. ATP + Adenosyl cobyrinate hexaamide + (R)-1-Aminopropan-2-ol <=> ADP + Orthophosphate + Adenosyl cobinamide (R07302, EC 6.3.1.10). Catalysed by adenosylcobinamide-phosphate synthase: I533_14815.
  Adenosyl cobyrinate hexaamide <=> Adenosyl cobinamide phosphate. Adenosyl cobyrinate hexaamide + D-1-Aminopropan-2-ol O-phosphate + ATP <=> Adenosyl cobinamide phosphate + ADP + Orthophosphate (R06529, EC 6.3.1.10). Catalysed by adenosylcobinamide-phosphate synthase: I533_14815.
  5-Carboxy-2-pentenoyl-CoA <=> (3S)-3-Hydroxyadipyl-CoA. 5-Carboxy-2-pentenoyl-CoA + H2O <=> (3S)-3-Hydroxyadipyl-CoA (R06942, EC 4.2.1.17). Catalysed by 3-hydroxyacyl-CoA dehydrogenase / enoyl-CoA hydratase / 3-hydroxybutyryl-CoA epimerase: fadJ; 3-hydroxyacyl-CoA dehydrogenase / enoyl-CoA hydratase / 3-hydroxybutyryl-CoA epimerase / enoyl-CoA isomerase: fadB.
  (3S)-3-Hydroxyadipyl-CoA <=> 3-Oxoadipyl-CoA. (3S)-3-Hydroxyadipyl-CoA + NAD+ <=> 3-Oxoadipyl-CoA + NADH + H+ (R06941, EC 1.1.1.35). Catalysed by 3-hydroxyacyl-CoA dehydrogenase / enoyl-CoA hydratase / 3-hydroxybutyryl-CoA epimerase: fadJ; 3-hydroxyacyl-CoA dehydrogenase / enoyl-CoA hydratase / 3-hydroxybutyryl-CoA epimerase / enoyl-CoA isomerase: fadB.
  3-Oxoadipyl-CoA <=> Succinyl-CoA. Succinyl-CoA + Acetyl-CoA <=> CoA + 3-Oxoadipyl-CoA (R00829, EC 2.3.1.16). Catalysed by acetyl-CoA acyltransferase: I533_08410, fadA, fadI.
  Coproporphyrin III <=> Fe-coproporphyrin III. Fe-coproporphyrin III + 2 H+ <=> Coproporphyrin III + Fe2+ (R11329, EC 4.99.1.9). Catalysed by protoporphyrin/coproporphyrin ferrochelatase: I533_17635.
  Oxaloacetate <=> L-Aspartate. L-Aspartate + 2-Oxoglutarate <=> Oxaloacetate + L-Glutamate (R00355, EC 2.6.1.1). Catalysed by aspartate aminotransferase: I533_10780.
  Pyruvate <=> L-Alanine. L-Alanine + 2-Oxoglutarate <=> Pyruvate + L-Glutamate (R00258, EC 2.6.1.2). Catalysed by alanine-synthesizing transaminase: I533_10975.
  Anthraniloyl-CoA <=> 2-Methylquinolin-4-ol. Anthraniloyl-CoA + 2 Malonyl-CoA <=> 2-Methylquinolin-4-ol + 3 CO2 + 3 CoA (R12049, EC 2.3.1.-). Catalysed by acyl carrier protein: acpP (I533_08330).
  Indoleglycerol phosphate <=> Indole. Indoleglycerol phosphate <=> Indole + D-Glyceraldehyde 3-phosphate (R02340, EC 4.2.1.20). Catalysed by tryptophan synthase alpha chain: I533_06900; tryptophan synthase beta chain: I533_06905.
  Acetate <=> Acetyl-CoA. ATP + Acetate + CoA <=> AMP + Diphosphate + Acetyl-CoA (R00235, EC 6.2.1.1). Catalysed by acetyl-CoA synthetase: I533_16395.
  5,10-Methylenetetrahydrofolate <=> 5-Methyltetrahydrofolate. 5-Methyltetrahydrofolate + NAD+ <=> 5,10-Methylenetetrahydrofolate + NADH + H+ (R07168, EC 1.5.1.54). Catalysed by methylenetetrahydrofolate reductase (NADH): I533_17180.
  2-Dehydro-3-deoxy-D-gluconate <=> 2-Dehydro-3-deoxy-6-phospho-D-gluconate. ATP + 2-Dehydro-3-deoxy-D-gluconate <=> ADP + 2-Dehydro-3-deoxy-6-phospho-D-gluconate (R01541, EC 2.7.1.45). Catalysed by 2-dehydro-3-deoxygluconokinase: I533_15665.
  Thiamin monophosphate <=> Thiamine. Thiamin monophosphate + H2O <=> Thiamine + Orthophosphate (R02135, EC 3.1.3.1, 3.1.3.100). Catalysed by alkaline phosphatase: I533_13155; ribosome biogenesis GTPase / thiamine phosphate phosphatase: I533_02420.
  UDP-N-acetyl-alpha-D-glucosamine <=> UDP-2-acetamido-2,6-dideoxy-beta-L-arabino-hexos-4-ulose. UDP-N-acetyl-alpha-D-glucosamine <=> UDP-2-acetamido-2,6-dideoxy-beta-L-arabino-hexos-4-ulose + H2O (R09697, EC 4.2.1.115). Catalysed by UDP-N-acetylglucosamine 4,6-dehydratase: I533_04925.
  2-trans,6-trans-Farnesal <=> Farnesoic acid. 2-trans,6-trans-Farnesal + NAD+ + H2O <=> Farnesoic acid + NADH + H+ (R08146, EC 1.2.1.3). Catalysed by aldehyde dehydrogenase (NAD+): I533_02610.
  Starch <=> Maltodextrin. Starch + n H2O <=> (n+1) Maltodextrin (R11261, EC 3.2.1.68). Catalysed by isoamylase: I533_11460.
  L-Threonine <=> 2-Oxobutanoate. L-Threonine <=> 2-Oxobutanoate + Ammonia (R00996, EC 4.3.1.19). Catalysed by threonine dehydratase: I533_16050, I533_18865.
  S-Adenosyl-L-homocysteine <=> S-Ribosyl-L-homocysteine. S-Adenosyl-L-homocysteine + H2O <=> S-Ribosyl-L-homocysteine + Adenine (R00194, EC 3.2.2.9). Catalysed by adenosylhomocysteine nucleosidase: I533_11600, I533_14810, I533_19235.
  L-Tryptophan <=> 7-Chloro-L-tryptophan. L-Tryptophan + FADH2 + Cl- + Oxygen + H+ <=> 7-Chloro-L-tryptophan + FAD + 2 H2O (R09570, EC 1.14.19.9). Catalysed by tryptophan 7-halogenase: I533_09490, I533_18275.
  Ammonia <=> L-Glutamine. ATP + L-Glutamate + Ammonia <=> ADP + Orthophosphate + L-Glutamine (R00253, EC 6.3.1.2). Catalysed by glutamine synthetase: I533_14990.
  Pseudaminic acid <=> CMP-pseudaminic acid. Pseudaminic acid + CTP <=> CMP-pseudaminic acid + Diphosphate (R09843, EC 2.7.7.81). Catalysed by pseudaminic acid cytidylyltransferase: I533_04915.
  (2R)-3-Sulfolactate <=> 3-Sulfopyruvate. (2R)-3-Sulfolactate + NAD+ <=> 3-Sulfopyruvate + NADH + H+ (R07136, EC 1.1.1.37). Catalysed by malate dehydrogenase: I533_16280.
  Reduced FMN <=> FMN. Reduced FMN + NAD+ <=> FMN + NADH + H+ (R05705, EC 1.5.1.41). Catalysed by NAD(P)H-flavin reductase: fre (I533_16935).
  Acetoacetate <=> (R)-3-Hydroxybutanoate. (R)-3-Hydroxybutanoate + NAD+ <=> Acetoacetate + NADH + H+ (R01361, EC 1.1.1.30). Catalysed by 3-hydroxybutyrate dehydrogenase: I533_07005.
  1-Dephospho-KDO2-lipid A <=> 1-PEtN-KDO2-lipid A. Phosphatidylethanolamine + 1-Dephospho-KDO2-lipid A <=> Diacylglycerol + 1-PEtN-KDO2-lipid A (R12202, EC 2.7.8.43). Catalysed by lipid A ethanolaminephosphotransferase: I533_01605.
  L-Serine <=> Pyruvate. L-Serine <=> Pyruvate + Ammonia (R00220, EC 4.3.1.17, 4.3.1.19). Catalysed by L-serine dehydratase: I533_09830; threonine dehydratase: I533_16050, I533_18865.
  3-Aminopropanal <=> beta-Alanine. 3-Aminopropanal + NAD+ + H2O <=> beta-Alanine + NADH + H+ (R00904, EC 1.2.1.3). Catalysed by aldehyde dehydrogenase (NAD+): I533_02610.
  8-Amino-7-(carboxyamino)nonanoate <=> Dethiobiotin. 8-Amino-7-(carboxyamino)nonanoate + ATP <=> Dethiobiotin + ADP + Orthophosphate (R12934, EC 6.3.3.3). Catalysed by dethiobiotin synthetase: I533_06775.
  Decaprenol phosphate + UDP-N-acetyl-D-glucosamine <=> GlcNAc-pyrophosphoryldecaprenol. UDP-N-acetyl-D-glucosamine + Decaprenol phosphate <=> UMP + GlcNAc-pyrophosphoryldecaprenol (R12075, EC 2.7.8.35). Catalysed by UDP-GlcNAc:undecaprenyl-phosphate/decaprenyl-phosphate GlcNAc-1-phosphate transferase: I533_04445.
  1D-myo-Inositol 3-phosphate <=> myo-Inositol. 1D-myo-Inositol 3-phosphate + H2O <=> myo-Inositol + Orthophosphate (R01187, EC 3.1.3.25). Catalysed by myo-inositol-1(or 4)-monophosphatase: I533_13045.
  L-Arginine <=> Agmatine. L-Arginine <=> Agmatine + CO2 (R00566, EC 4.1.1.19). Catalysed by arginine decarboxylase: I533_18245.
  N4-Acetylaminobutanal <=> 4-Acetamidobutanoate. N4-Acetylaminobutanal + NAD+ + H2O <=> 4-Acetamidobutanoate + NADH + H+ (R05050, EC 1.2.1.3). Catalysed by aldehyde dehydrogenase (NAD+): I533_02610.
  (S)-Malate <=> Pyruvate + CO2. (S)-Malate + NADP+ <=> Pyruvate + CO2 + NADPH + H+ (R00216, EC 1.1.1.40). Catalysed by malate dehydrogenase (oxaloacetate-decarboxylating)(NADP+): I533_17170.
  sn-Glycerol 3-phosphate <=> 1-Acyl-sn-glycerol 3-phosphate. sn-Glycerol 3-phosphate + Acyl-CoA <=> 1-Acyl-sn-glycerol 3-phosphate + CoA (R00851, EC 2.3.1.15). Catalysed by glycerol-3-phosphate O-acyltransferase: I533_18860.
  1-Acyl-sn-glycerol 3-phosphate <=> Phosphatidate. Phosphatidate + CoA <=> 1-Acyl-sn-glycerol 3-phosphate + Acyl-CoA (R02241, EC 2.3.1.51). Catalysed by 1-acyl-sn-glycerol-3-phosphate acyltransferase: I533_15015; TAG lipase / steryl ester hydrolase / phospholipase A2 / LPA acyltransferase: I533_12120.
  1,2-Diacyl-sn-glycerol <=> Triacylglycerol. Triacylglycerol + CoA <=> 1,2-Diacyl-sn-glycerol + Acyl-CoA (R02251, EC 2.3.1.20). Catalysed by wax synthase / diacylglycerol O-acyltransferase: I533_12105.
  2,5-Dioxopentanoate <=> 2-Oxoglutarate. 2,5-Dioxopentanoate + NADP+ + H2O <=> 2-Oxoglutarate + NADPH + H+ (R00264, EC 1.2.1.3). Catalysed by aldehyde dehydrogenase (NAD+): I533_02610.
  (S)-1-Pyrroline-5-carboxylate <=> L-Proline. L-Proline + NAD+ <=> (S)-1-Pyrroline-5-carboxylate + NADH + H+ (R01248, EC 1.5.1.2). Catalysed by pyrroline-5-carboxylate reductase: I533_14420.
  3-(Methylthio)propanoyl-CoA <=> 3-(Methylthio)acryloyl-CoA. 3-(Methylthio)propanoyl-CoA + Acceptor <=> 3-(Methylthio)acryloyl-CoA + Reduced acceptor (R11130, EC 1.3.99.41). Catalysed by 3-(methylsulfanyl)propanoyl-CoA dehydrogenase: I533_03275, I533_08415, I533_11530.
  1,6-Anhydro-N-acetyl-beta-muramate <=> N-Acetylmuramic acid 6-phosphate. ATP + 1,6-Anhydro-N-acetyl-beta-muramate + H2O <=> ADP + N-Acetylmuramic acid 6-phosphate (R12755, EC 2.7.1.170). Catalysed by anhydro-N-acetylmuramic acid kinase: anmK (I533_14860).
  Prephenate <=> 3-(4-Hydroxyphenyl)pyruvate. Prephenate + NAD+ <=> 3-(4-Hydroxyphenyl)pyruvate + CO2 + NADH + H+ (R01728, EC 1.3.1.12). Catalysed by chorismate mutase / prephenate dehydrogenase: tyrA.
  alpha-D-Glucose 6-phosphate <=> D-Glucose 1-phosphate. D-Glucose 1-phosphate <=> alpha-D-Glucose 6-phosphate (R00959, EC 5.4.2.2). Catalysed by phosphoglucomutase: I533_07360.
  L-Ornithine <=> D-Ornithine (R00672, EC 5.1.1.10). Catalysed by amino-acid racemase: I533_18780.
  L-Arogenate <=> L-Phenylalanine. L-Arogenate <=> L-Phenylalanine + H2O + CO2 (R00691, EC 4.2.1.51). Catalysed by chorismate mutase / prephenate dehydratase: I533_06465.
  Hexadecanoic acid <=> Palmitoyl-CoA. ATP + Hexadecanoic acid + CoA <=> AMP + Palmitoyl-CoA + Diphosphate (R01280, EC 6.2.1.3). Catalysed by long-chain-fatty-acid---CoA ligase: I533_11280, I533_12195.
  D-Ribose 5-phosphate <=> 5-Phospho-alpha-D-ribose 1-diphosphate. ATP + D-Ribose 5-phosphate <=> AMP + 5-Phospho-alpha-D-ribose 1-diphosphate (R01049, EC 2.7.6.1). Catalysed by ribose-phosphate pyrophosphokinase: I533_07250.
  2-Oxoadipate <=> Glutaryl-CoA. 2-Oxoadipate + CoA + NAD+ <=> Glutaryl-CoA + CO2 + NADH + H+ (R01933, EC 1.2.1.-). Catalysed by dihydrolipoyl dehydrogenase: I533_14105; 2-oxoglutarate dehydrogenase E2 component (dihydrolipoamide succinyltransferase): I533_09470.
  Malonyl-[acyl-carrier protein] + Hexadecanoyl-[acp] <=> 3-Oxostearoyl-[acp]. Hexadecanoyl-[acp] + Malonyl-[acyl-carrier protein] <=> 3-Oxostearoyl-[acp] + Acyl-carrier protein + CO2 (R07762, EC 2.3.1.179, 2.3.1.41). Catalysed by 3-oxoacyl-[acyl-carrier-protein] synthase I: I533_11940; 3-oxoacyl-[acyl-carrier-protein] synthase II: I533_08335.
  3-Oxostearoyl-[acp] <=> (3R)-3-Hydroxyoctadecanoyl-[acyl-carrier protein]. 3-Oxostearoyl-[acp] + NADPH + H+ <=> (3R)-3-Hydroxyoctadecanoyl-[acyl-carrier protein] + NADP+ (R07763, EC 1.1.1.100). Catalysed by 3-oxoacyl-[acyl-carrier protein] reductase: I533_04885, I533_08325.
  (3R)-3-Hydroxyoctadecanoyl-[acyl-carrier protein] <=> (2E)-Octadecenoyl-[acp]. (3R)-3-Hydroxyoctadecanoyl-[acyl-carrier protein] <=> (2E)-Octadecenoyl-[acp] + H2O (R07764, EC 2.3.1.-, 4.2.1.-). Catalysed by 3-hydroxyacyl-[acyl-carrier-protein] dehydratase: fabZ.
  Retinol <=> Retinal. Retinol + NAD+ <=> Retinal + NADH + H+ (R02124, EC 1.1.1.1). Catalysed by S-(hydroxymethyl)glutathione dehydrogenase / alcohol dehydrogenase: I533_14555.
  CoA <=> Acyl-carrier protein. CoA + Apo-[acyl-carrier protein] <=> Adenosine 3',5'-bisphosphate + Acyl-carrier protein (R01625, EC 2.7.8.7). Catalysed by holo-[acyl-carrier protein] synthase: acpS (I533_03570).
  Acyl-carrier protein <=> Pantetheine 4'-phosphate. Acyl-carrier protein + H2O <=> Pantetheine 4'-phosphate + Apo-[acyl-carrier protein] (R01623, EC 3.1.4.14). Catalysed by acyl carrier protein phosphodiesterase: I533_11855.
  Pantetheine 4'-phosphate <=> Dephospho-CoA. Dephospho-CoA + H2O <=> Pantetheine 4'-phosphate + AMP (R03036, EC 3.6.1.9). Catalysed by nucleoside triphosphate diphosphatase: I533_03585.
  Acetoacetyl-CoA <=> Acetoacetate. Succinyl-CoA + Acetoacetate <=> Succinate + Acetoacetyl-CoA (R00410, EC 2.8.3.5). Catalysed by 3-oxoacid CoA-transferase subunit A: I533_09805; 3-oxoacid CoA-transferase subunit B: I533_09800.
  (S)-3-Hydroxybutanoyl-CoA <=> (R)-3-Hydroxybutanoyl-CoA (R03276, EC 5.1.2.3). Catalysed by 3-hydroxyacyl-CoA dehydrogenase / enoyl-CoA hydratase / 3-hydroxybutyryl-CoA epimerase: fadJ; 3-hydroxyacyl-CoA dehydrogenase / enoyl-CoA hydratase / 3-hydroxybutyryl-CoA epimerase / enoyl-CoA isomerase: fadB.
  Crotonoyl-CoA <=> Butanoyl-CoA. Butanoyl-CoA + NAD+ <=> Crotonoyl-CoA + NADH + H+ (R01171, EC 1.3.1.44). Catalysed by enoyl-[acyl-carrier protein] reductase / trans-2-enoyl-CoA reductase (NAD+): I533_16250.
  Propanoyl-CoA <=> Propanoyl phosphate. Propanoyl-CoA + Orthophosphate <=> Propanoyl phosphate + CoA (R00921, EC 2.3.1.8). Catalysed by phosphate acetyltransferase: I533_07100.
  Propanoyl-CoA <=> 2-Methylacetoacetyl-CoA. Propanoyl-CoA + Acetyl-CoA <=> CoA + 2-Methylacetoacetyl-CoA (R00927, EC 2.3.1.16). Catalysed by acetyl-CoA acyltransferase: I533_08410, fadA, fadI.
  Propanoyl-CoA <=> Enzyme N6-(S-propyldihydrolipoyl)lysine. Propanoyl-CoA + Enzyme N6-(dihydrolipoyl)lysine <=> CoA + Enzyme N6-(S-propyldihydrolipoyl)lysine (R10998, EC 2.3.1.168). Catalysed by 2-oxoisovalerate dehydrogenase E2 component (dihydrolipoyl transacylase): I533_09875.
  L-Glutamate <=> L-Glutamine. L-Glutamine + H2O <=> L-Glutamate + Ammonia (R00256, EC 3.5.1.2, 6.3.5.5). Catalysed by glutaminase: I533_13150; carbamoyl-phosphate synthase large subunit: carB; carbamoyl-phosphate synthase small subunit: I533_07080.
  2-Oxoglutarate <=> L-Glutamate. 2 L-Glutamate + NADP+ <=> L-Glutamine + 2-Oxoglutarate + NADPH + H+ (R00114, EC 1.4.1.13). Catalysed by glutamate synthase (NADPH) large chain: gltB; glutamate synthase (NADPH) small chain: gltD.
  L-Glutamate <=> (S)-1-Pyrroline-5-carboxylate. (S)-1-Pyrroline-5-carboxylate + NAD+ + 2 H2O <=> L-Glutamate + NADH + H+ (R00707, EC 1.2.1.88). Catalysed by RHH-type transcriptional regulator, proline utilization regulon repressor / proline dehydrogenase / delta 1-pyrroline-5-carboxylate dehydrogenase: I533_02905.
  2-Oxoglutarate <=> L-Glutamate. L-Glutamate + NAD+ + H2O <=> 2-Oxoglutarate + Ammonia + NADH + H+ (R00243, EC 1.4.1.2). Catalysed by glutamate dehydrogenase: I533_09970.
  (4R)-4-Hydroxy-2-oxoglutarate <=> L-erythro-4-Hydroxyglutamate. L-erythro-4-Hydroxyglutamate + 2-Oxoglutarate <=> (4R)-4-Hydroxy-2-oxoglutarate + L-Glutamate (R05052, EC 2.6.1.1). Catalysed by aspartate aminotransferase: I533_10780.
  L-erythro-4-Hydroxyglutamate <=> L-1-Pyrroline-3-hydroxy-5-carboxylate. L-1-Pyrroline-3-hydroxy-5-carboxylate + NAD+ + 2 H2O <=> L-erythro-4-Hydroxyglutamate + NADH + H+ (R04444, EC 1.2.1.88). Catalysed by RHH-type transcriptional regulator, proline utilization regulon repressor / proline dehydrogenase / delta 1-pyrroline-5-carboxylate dehydrogenase: I533_02905.
  L-erythro-4-Hydroxyglutamate <=> L-1-Pyrroline-3-hydroxy-5-carboxylate. L-1-Pyrroline-3-hydroxy-5-carboxylate + NADP+ + 2 H2O <=> L-erythro-4-Hydroxyglutamate + NADPH + H+ (R04445, EC 1.2.1.88). Catalysed by RHH-type transcriptional regulator, proline utilization regulon repressor / proline dehydrogenase / delta 1-pyrroline-5-carboxylate dehydrogenase: I533_02905.
  L-erythro-4-Hydroxyglutamate <=> L-4-Hydroxyglutamate semialdehyde. L-erythro-4-Hydroxyglutamate + NADH + H+ <=> L-4-Hydroxyglutamate semialdehyde + NAD+ + H2O (R05051, EC 1.2.1.88). Catalysed by RHH-type transcriptional regulator, proline utilization regulon repressor / proline dehydrogenase / delta 1-pyrroline-5-carboxylate dehydrogenase: I533_02905.
  (4R)-4-Hydroxy-2-oxoglutarate <=> L-erythro-4-Hydroxyglutamate. D-Aspartate + (4R)-4-Hydroxy-2-oxoglutarate <=> Oxaloacetate + L-erythro-4-Hydroxyglutamate (R05053, EC 2.6.1.21). Catalysed by D-alanine transaminase: I533_10920.
  L-Serine + Glyoxylate <=> Glycine + Hydroxypyruvate. L-Serine + Pyruvate <=> Hydroxypyruvate + L-Alanine (R00585, EC 2.6.1.51). Catalysed by alanine-glyoxylate transaminase / serine-glyoxylate transaminase / serine-pyruvate transaminase: I533_09900.
  Hydroxypyruvate <=> 2-Hydroxy-3-oxopropanoate (R01394, EC 5.3.1.22). Catalysed by hydroxypyruvate isomerase: I533_01875.
  Glycine <=> L-2-Amino-3-oxobutanoic acid. Acetyl-CoA + Glycine <=> CoA + L-2-Amino-3-oxobutanoic acid (R00371, EC 2.3.1.29). Catalysed by glycine C-acetyltransferase: I533_00300.
  L-Threonine <=> L-2-Amino-3-oxobutanoic acid. L-Threonine + NAD+ <=> L-2-Amino-3-oxobutanoic acid + NADH + H+ (R01465, EC 1.1.1.103). Catalysed by threonine 3-dehydrogenase: tdh (I533_00305).
  L-Aspartate <=> N-Acetyl-L-aspartate. N-Acetyl-L-aspartate + H2O <=> Acetate + L-Aspartate (R00488, EC 3.5.1.15). Catalysed by aspartoacylase: I533_14175.
  Acetate <=> Acetyl adenylate. ATP + Acetate <=> Diphosphate + Acetyl adenylate (R00316, EC 6.2.1.1). Catalysed by acetyl-CoA synthetase: I533_16395.
  Acetyl adenylate <=> Acetyl-CoA. Acetyl adenylate + CoA <=> AMP + Acetyl-CoA (R00236, EC 6.2.1.1). Catalysed by acetyl-CoA synthetase: I533_16395.
  Acetaldehyde <=> Acetate. Acetaldehyde + NAD+ + H2O <=> Acetate + NADH + H+ (R00710, EC 1.2.1.3). Catalysed by aldehyde dehydrogenase (NAD+): I533_02610.
  Acetaldehyde <=> Acetate. Acetaldehyde + NADP+ + H2O <=> Acetate + NADPH + H+ (R00711, EC 1.2.1.-). Catalysed by aldehyde dehydrogenase: I533_15550.
  Pyruvate <=> Acetyl-CoA. Pyruvate + CoA + NAD+ <=> Acetyl-CoA + CO2 + NADH + H+ (R00209, EC 1.2.1.104). Catalysed by pyruvate dehydrogenase E1 component: aceE (I533_14115); dihydrolipoyl dehydrogenase: I533_14105; pyruvate dehydrogenase E2 component (dihydrolipoyllysine-residue acetyltransferase): I533_14110.
  Pyruvate <=> (R)-Lactate. (R)-Lactate + NAD+ <=> Pyruvate + NADH + H+ (R00704, EC 1.1.1.28). Catalysed by D-lactate dehydrogenase (quinone): I533_12450, I533_15585; D-lactate dehydrogenase: I533_09590.
  Pyruvate <=> L-Cysteine. L-Cysteine + H2O <=> Hydrogen sulfide + Pyruvate + Ammonia (R00782, EC 4.4.1.13). Catalysed by cysteine-S-conjugate beta-lyase: I533_10210, I533_14970.
  L-Cystine <=> Thiocysteine. L-Cystine + H2O <=> Pyruvate + Ammonia + Thiocysteine (R02408, EC 4.4.1.13). Catalysed by cysteine-S-conjugate beta-lyase: I533_10210, I533_14970.
  L-Cysteate <=> 3-Sulfopyruvate. L-Cysteate + 2-Oxoglutarate <=> 3-Sulfopyruvate + L-Glutamate (R02433, EC 2.6.1.1). Catalysed by aspartate aminotransferase: I533_10780.
  Pyruvate <=> D-Alanine. D-Alanine + 2-Oxoglutarate <=> Pyruvate + D-Glutamate (R01148, EC 2.6.1.21). Catalysed by D-alanine transaminase: I533_10920.
  D-Alanine <=> D-Alanyl-D-alanine. ATP + 2 D-Alanine <=> ADP + Orthophosphate + D-Alanyl-D-alanine (R01150, EC 6.3.2.4). Catalysed by D-alanine-D-alanine ligase: I533_14215.
  Pyruvate <=> D-Alanine. D-Amino acid + Pyruvate <=> 2-Oxo acid + D-Alanine (R01344, EC 2.6.1.21). Catalysed by D-alanine transaminase: I533_10920.
  Pyruvate <=> Mercaptopyruvate. Mercaptopyruvate + Thioredoxin <=> Hydrogen sulfide + Pyruvate + Thioredoxin disulfide (R03105, EC 2.8.1.2). Catalysed by thiosulfate/3-mercaptopyruvate sulfurtransferase: I533_10180.
  L-Cysteine <=> D-Cysteine (R00903, EC 5.1.1.10). Catalysed by amino-acid racemase: I533_18780.
  3-Sulfinylpyruvate <=> 3-Sulfino-L-alanine. 3-Sulfino-L-alanine + 2-Oxoglutarate <=> 3-Sulfinylpyruvate + L-Glutamate (R02619, EC 2.6.1.1). Catalysed by aspartate aminotransferase: I533_10780.
  L-Cysteine + [Enzyme]-cysteine <=> [Enzyme]-S-sulfanylcysteine. [Enzyme]-cysteine + L-Cysteine <=> [Enzyme]-S-sulfanylcysteine + L-Alanine (R07460, EC 2.8.1.7). Catalysed by cysteine desulfurase: I533_13020.
  3-Sulfino-L-alanine <=> Hypotaurine. 3-Sulfino-L-alanine <=> Hypotaurine + CO2 (R02466, EC 4.1.1.15). Catalysed by glutamate decarboxylase: I533_17305.
  Taurine <=> L-Cysteate. L-Cysteate <=> Taurine + CO2 (R01682, EC 4.1.1.15). Catalysed by glutamate decarboxylase: I533_17305.
  Pyruvate <=> (R)-Lactate. (R)-Lactate + Quinone <=> Pyruvate + Hydroquinone (R11591, EC 1.1.5.12). Catalysed by D-lactate dehydrogenase (quinone): I533_12450, I533_15585.
  Mercaptopyruvate <=> L-Cysteine. L-Cysteine + 2-Oxoglutarate <=> Mercaptopyruvate + Glutamate (R00896, EC 2.6.1.1). Catalysed by aspartate aminotransferase: I533_10780.
  Methylglyoxal <=> Hydroxyacetone. Methylglyoxal + NADPH + H+ <=> Hydroxyacetone + NADP+ (R02528, EC 1.1.1.-). Catalysed by NADP-dependent alcohol dehydrogenase: I533_11705.
  Phosphoenolpyruvate <=> Pyruvate. Nucleoside triphosphate + Pyruvate <=> NDP + Phosphoenolpyruvate (R02320, EC 2.7.1.40). Catalysed by pyruvate kinase: I533_11515, I533_11595, I533_19230.
  Oxaloacetate <=> L-Aspartate. L-Aspartate + H2O + Oxygen <=> Oxaloacetate + Ammonia + Hydrogen peroxide (R00357, EC 1.4.3.16). Catalysed by L-aspartate oxidase: I533_12670.
  Oxaloacetate <=> Pyruvate. Oxaloacetate + 2 Sodium cation <=> Pyruvate + CO2 + 2 Sodium cation (R12212, EC 7.2.4.2). Catalysed by oxaloacetate decarboxylase (Na+ extruding) subunit alpha: I533_05185; oxaloacetate decarboxylase (Na+ extruding) subunit gamma: I533_05180; carboxybiotin decarboxylase: I533_05190.
  Glyoxylate <=> Glycolate. Glycolate + NAD+ <=> Glyoxylate + NADH + H+ (R00717, EC 1.1.1.29). Catalysed by glycerate dehydrogenase: I533_18935.
  2-Oxoglutarate <=> Succinyl-CoA. 2-Oxoglutarate + CoA + NAD+ <=> Succinyl-CoA + CO2 + NADH + H+ (R08549, EC 1.2.1.105). Catalysed by 2-oxoglutarate dehydrogenase E1 component: sucA; dihydrolipoyl dehydrogenase: I533_14105; 2-oxoglutarate dehydrogenase E2 component (dihydrolipoamide succinyltransferase): I533_09470.
  D-Glutamate <=> D-Glutamine. D-Glutamine + H2O <=> D-Glutamate + Ammonia (R01579, EC 3.5.1.2). Catalysed by glutaminase: I533_13150.
  L-Glutamine <=> D-Glutamine (R00579, EC 5.1.1.10). Catalysed by amino-acid racemase: I533_18780.
  2-Methylpropanoyl-CoA <=> 2-Methylprop-2-enoyl-CoA. 2-Methylpropanoyl-CoA + Acceptor <=> 2-Methylprop-2-enoyl-CoA + Reduced acceptor (R02661, EC 1.3.8.7). Catalysed by acyl-CoA dehydrogenase: I533_00585, I533_11095.
  2-Methylprop-2-enoyl-CoA <=> (S)-3-Hydroxyisobutyryl-CoA. 2-Methylprop-2-enoyl-CoA + H2O <=> (S)-3-Hydroxyisobutyryl-CoA (R04224, EC 4.2.1.17). Catalysed by 3-hydroxyacyl-CoA dehydrogenase / enoyl-CoA hydratase / 3-hydroxybutyryl-CoA epimerase: fadJ; 3-hydroxyacyl-CoA dehydrogenase / enoyl-CoA hydratase / 3-hydroxybutyryl-CoA epimerase / enoyl-CoA isomerase: fadB.
  (S)-3-Hydroxyisobutyrate <=> (S)-Methylmalonate semialdehyde. (S)-3-Hydroxyisobutyrate + NAD+ <=> (S)-Methylmalonate semialdehyde + NADH + H+ (R05066, EC 1.1.1.31). Catalysed by 3-hydroxyisobutyrate dehydrogenase: I533_15575.
  (S)-Methylmalonate semialdehyde <=> Propanoyl-CoA. (S)-Methylmalonate semialdehyde + CoA + NAD+ <=> Propanoyl-CoA + CO2 + NADH + H+ (R00935, EC 1.2.1.27). Catalysed by malonate-semialdehyde dehydrogenase (acetylating) / methylmalonate-semialdehyde dehydrogenase: I533_15570, I533_16115.
  (S)-Methylmalonate semialdehyde <=> Methylmalonate. (S)-Methylmalonate semialdehyde + NAD+ + H2O <=> Methylmalonate + NADH + H+ (R03869, EC 1.2.1.3). Catalysed by aldehyde dehydrogenase (NAD+): I533_02610.
  2-Methylpropanoyl-CoA <=> [Dihydrolipoyllysine-residue (2-methylpropanoyl)transferase] S-(2-methylpropanoyl)dihydrolipoyllysine. 2-Methylpropanoyl-CoA + Enzyme N6-(dihydrolipoyl)lysine <=> CoA + [Dihydrolipoyllysine-residue (2-methylpropanoyl)transferase] S-(2-methylpropanoyl)dihydrolipoyllysine (R02662, EC 2.3.1.168). Catalysed by 2-oxoisovalerate dehydrogenase E2 component (dihydrolipoyl transacylase): I533_09875.
  (9Z,12Z,15Z)-Octadecatrienoic acid <=> Phosphatidylcholine. Phosphatidylcholine + H2O <=> 1-Acyl-sn-glycero-3-phosphocholine + (9Z,12Z,15Z)-Octadecatrienoic acid (R07859, EC 3.1.1.4). Catalysed by phospholipase A1/A2: I533_12900; TAG lipase / steryl ester hydrolase / phospholipase A2 / LPA acyltransferase: I533_12120.
  Phosphatidylcholine <=> Phosphatidate. Phosphatidylcholine + H2O <=> Phosphatidate + Choline (R01310, EC 3.1.4.4). Catalysed by phospholipase D1/2: I533_15700.
  (9Z,12Z,15Z)-Octadecatrienoic acid <=> Phosphatidylcholine. Phosphatidylcholine + H2O <=> 2-Acyl-sn-glycero-3-phosphocholine + (9Z,12Z,15Z)-Octadecatrienoic acid (R07860, EC 3.1.1.32). Catalysed by phospholipase A1/A2: I533_12900.
  Phenylpyruvate <=> 2-Hydroxyphenylacetate. Phenylpyruvate + Oxygen <=> 2-Hydroxyphenylacetate + CO2 (R01372, EC 1.13.11.27). Catalysed by 4-hydroxyphenylpyruvate dioxygenase: I533_07430.
  D-Phenylalanine <=> Phenylpyruvate. D-Phenylalanine + 2-Oxoglutarate <=> Phenylpyruvate + D-Glutamate (R01582, EC 2.6.1.21). Catalysed by D-alanine transaminase: I533_10920.
  2-Phenylacetamide <=> Phenylacetic acid. 2-Phenylacetamide + H2O <=> Phenylacetic acid + Ammonia (R02540, EC 3.5.1.4). Catalysed by amidase: I533_07640, I533_18460.
  L-Phenylalanine <=> 2-Phenylacetamide. L-Phenylalanine + Oxygen <=> 2-Phenylacetamide + CO2 (R00698, EC 1.11.1.21). Catalysed by catalase-peroxidase: I533_15690.
  Mandelonitrile <=> Prunasin. Prunasin + H2O <=> Mandelonitrile + D-Glucose (R02558, EC 3.2.1.21). Catalysed by beta-glucosidase: I533_17850; beta-glucosidase: I533_17860.
  Prunasin <=> Amygdalin. Prunasin + D-Glucose <=> Amygdalin + H2O (R02985, EC 3.2.1.21). Catalysed by beta-glucosidase: I533_17850; beta-glucosidase: I533_17860.
  Quercetin <=> Isoquercitrin. Isoquercitrin + H2O <=> Quercetin + beta-D-Glucose (R13065, EC 3.2.1.21). Catalysed by beta-glucosidase: I533_17850; beta-glucosidase: I533_17860.
  4-Coumaryl alcohol <=> p-Hydroxyphenyl lignin (R04007, EC 1.11.1.21). Catalysed by catalase-peroxidase: I533_15690.
  Coniferyl alcohol <=> Guaiacyl lignin (R02596, EC 1.11.1.21). Catalysed by catalase-peroxidase: I533_15690.
  Sinapyl alcohol <=> Syringyl lignin (R03919, EC 1.11.1.21). Catalysed by catalase-peroxidase: I533_15690.
  Itaconate <=> Itaconyl-CoA. ATP + Itaconate + CoA <=> ADP + Orthophosphate + Itaconyl-CoA (R02404, EC 6.2.1.5). Catalysed by succinyl-CoA synthetase alpha subunit: I533_09480; succinyl-CoA synthetase beta subunit: I533_09475.
  Glycerone phosphate <=> Methylglyoxal. Glycerone phosphate <=> Methylglyoxal + Orthophosphate (R01016, EC 4.2.3.3). Catalysed by methylglyoxal synthase: mgsA (I533_02335).
  GTP <=> GMP. GTP + H2O <=> GMP + Diphosphate (R00426, EC 3.6.1.9). Catalysed by nucleoside triphosphate diphosphatase: I533_03585.
  GTP <=> Guanosine 3'-diphosphate 5'-triphosphate. ATP + GTP <=> AMP + Guanosine 3'-diphosphate 5'-triphosphate (R00429, EC 2.7.6.5). Catalysed by GTP pyrophosphokinase: relA (I533_03580); GTP diphosphokinase / guanosine-3',5'-bis(diphosphate) 3'-diphosphatase: I533_00695.
  Guanosine 3'-diphosphate 5'-triphosphate <=> Guanosine 3',5'-bis(diphosphate). Guanosine 3'-diphosphate 5'-triphosphate + H2O <=> Guanosine 3',5'-bis(diphosphate) + Orthophosphate (R03409, EC 3.6.1.11, 3.6.1.40). Catalysed by exopolyphosphatase / guanosine-5'-triphosphate,3'-diphosphate pyrophosphatase: I533_02515, I533_03945.
  Guanosine 3',5'-bis(diphosphate) <=> GDP. Guanosine 3',5'-bis(diphosphate) + H2O <=> GDP + Diphosphate (R00336, EC 3.1.7.2). Catalysed by GTP diphosphokinase / guanosine-3',5'-bis(diphosphate) 3'-diphosphatase: I533_00695.
  GDP <=> GTP. GTP + Pyruvate <=> GDP + Phosphoenolpyruvate (R00430, EC 2.7.1.40). Catalysed by pyruvate kinase: I533_11515, I533_11595, I533_19230.
  GTP <=> 3',5'-Cyclic GMP. GTP <=> 3',5'-Cyclic GMP + Diphosphate (R00434, EC 4.6.1.1). Catalysed by adenylate cyclase: I533_02100, I533_08875; adenylate cyclase, class 1: I533_13635.
  Xanthosine <=> Xanthine. Xanthosine + Orthophosphate <=> Xanthine + alpha-D-Ribose 1-phosphate (R02297, EC 2.4.2.1). Catalysed by purine/pyrimidine-nucleoside phosphorylase: I533_05110.
  dGTP <=> dGMP. dGTP + H2O <=> dGMP + Diphosphate (R01855, EC 3.6.1.-). Catalysed by XTP/dITP diphosphohydrolase: I533_04240.
  dGTP <=> Deoxyguanosine. dGTP + H2O <=> Deoxyguanosine + Triphosphate (R01856, EC 3.1.5.1). Catalysed by dGTPase: I533_11050.
  Deoxyguanosine <=> dGMP. dGMP + H2O <=> Deoxyguanosine + Orthophosphate (R01968, EC 3.1.3.89). Catalysed by 5'-deoxynucleotidase: I533_10985, I533_11045, I533_11390.
  Dihydrofolate <=> Folate. Dihydrofolate + NAD+ <=> Folate + NADH + H+ (R02235, EC 1.5.1.3). Catalysed by dihydrofolate reductase: I533_02845.
